# Streptomycin biosynthesis - Nocardioides sp. TF02-7
KEGG pathway nof00521
Organism: Nocardioides sp. TF02-7 (Prokaryotes > Bacteria > Actinomycetota > Nocardioides)
The steps and any description are KEGG's general ones. This genome's genes are matched to them by orthology.
Only part of this genome's gene assignments is listed here.
Class: Metabolism > Biosynthesis of other secondary metabolites

dTDP-L-Rha biosynthesis, Glc-1P => dTDP-L-Rha (module M00793, partly present)
1) D-Glucose 1-phosphate => dTDP-glucose. dTTP + D-Glucose 1-phosphate <=> Diphosphate + dTDP-glucose (R02328, EC 2.7.7.24). Catalysed by glucose-1-phosphate thymidylyltransferase: rfbA (MF408_13260).
2) dTDP-glucose => dTDP-4-oxo-6-deoxy-D-glucose. dTDP-glucose <=> dTDP-4-oxo-6-deoxy-D-glucose + H2O (R06513, EC 4.2.1.46). Catalysed by dTDP-glucose 4,6-dehydratase: rfbB (MF408_13255).
3) dTDP-4-oxo-6-deoxy-D-glucose => dTDP-4-dehydro-beta-L-rhamnose. Reaction R06514.
4) dTDP-4-dehydro-beta-L-rhamnose => dTDP-L-rhamnose. Reaction R02777.

Further reactions
  D-Glucose => D-Glucose 6-phosphate. ATP + D-Glucose <=> ADP + D-Glucose 6-phosphate (R00299, EC 2.7.1.2). Catalysed by glucokinase: MF408_03925.
